A KEGG organism pathway
Organism: Burkholderia humptydooensis MSMB43 (Prokaryotes > Bacteria > Betaproteobacteria > Burkholderia) (part 2 of 10)
Derived from the reference map by orthology, which does not show that the pathway is active here.

[Reaction sequence 6]
3) 6-Phospho-D-gluconate <=> D-Ribulose 5-phosphate. 6-Phospho-D-gluconate + NADP+ <=> D-Ribulose 5-phosphate + CO2 + NADPH + H+ (R01528, EC 1.1.1.44). Catalysed by 6-phosphogluconate dehydrogenase: AQ610_21910. Alternatively: 6-Phospho-D-gluconate + NAD+ <=> D-Ribulose 5-phosphate + CO2 + NADH + H+ (R10221, EC 1.1.1.343). Catalysed by 6-phosphogluconate dehydrogenase: AQ610_21910.
4) D-Ribulose 5-phosphate <=> D-Xylulose 5-phosphate (R01529, EC 5.1.3.1). Catalysed by ribulose-phosphate 3-epimerase: AQ610_02490.
5) From the product of step 3: D-Ribulose 5-phosphate <=> D-Ribose 5-phosphate. D-Ribose 5-phosphate <=> D-Ribulose 5-phosphate (R01056, EC 5.3.1.6). Catalysed by ribose 5-phosphate isomerase A: AQ610_10470; ribose 5-phosphate isomerase B: AQ610_18800, AQ610_20920.
6) D-Ribose 5-phosphate + D-Xylulose 5-phosphate <=> Sedoheptulose 7-phosphate + D-Glyceraldehyde 3-phosphate. Sedoheptulose 7-phosphate + D-Glyceraldehyde 3-phosphate <=> D-Ribose 5-phosphate + D-Xylulose 5-phosphate (R01641, EC 2.2.1.1). Catalysed by transketolase: AQ610_03145, AQ610_18820.
7) Sedoheptulose 7-phosphate + D-Glyceraldehyde 3-phosphate <=> D-Erythrose 4-phosphate + D-Fructose 6-phosphate (R08575, EC 2.2.1.2). Catalysed by transaldolase: AQ610_13625.
8) D-Erythrose 4-phosphate + D-Xylulose 5-phosphate <=> D-Fructose 6-phosphate + D-Glyceraldehyde 3-phosphate. D-Fructose 6-phosphate + D-Glyceraldehyde 3-phosphate <=> D-Erythrose 4-phosphate + D-Xylulose 5-phosphate (R01067, EC 2.2.1.1). Catalysed by transketolase: AQ610_03145, AQ610_18820.
9) D-Fructose 6-phosphate <=> alpha-D-Glucose 6-phosphate. alpha-D-Glucose 6-phosphate <=> D-Fructose 6-phosphate (R13199, EC 5.3.1.9). Catalysed by glucose-6-phosphate isomerase: AQ610_07935.
10) alpha-D-Glucose 6-phosphate <=> beta-D-Glucose 6-phosphate (R02739, EC 5.3.1.9). Catalysed by glucose-6-phosphate isomerase: AQ610_07935.

[Reaction sequence 7]
1) Pyruvate <=> (S)-2-Acetolactate. (S)-2-Acetolactate + CO2 <=> 2 Pyruvate (R00226, EC 2.2.1.6). Catalysed by acetolactate synthase I/II/III large subunit: AQ610_00755, AQ610_13185, AQ610_26150, AQ610_29855; acetolactate synthase I/III small subunit: AQ610_13180.
2) (S)-2-Acetolactate <=> 3-Hydroxy-3-methyl-2-oxobutanoic acid (R05071, EC 1.1.1.86). Catalysed by ketol-acid reductoisomerase: AQ610_13175.
3) 3-Hydroxy-3-methyl-2-oxobutanoic acid => (R)-2,3-Dihydroxy-3-methylbutanoate. (R)-2,3-Dihydroxy-3-methylbutanoate + NADP+ <=> 3-Hydroxy-3-methyl-2-oxobutanoic acid + NADPH + H+ (R04440, EC 1.1.1.86). Catalysed by ketol-acid reductoisomerase: AQ610_13175.
* Alternative to steps 2-3: (S)-2-Acetolactate => (R)-2,3-Dihydroxy-3-methylbutanoate. (R)-2,3-Dihydroxy-3-methylbutanoate + NADP+ <=> (S)-2-Acetolactate + NADPH + H+ (R04439, EC 1.1.1.86). Catalysed by ketol-acid reductoisomerase: AQ610_13175.
4) (R)-2,3-Dihydroxy-3-methylbutanoate <=> 3-Methyl-2-oxobutanoic acid. (R)-2,3-Dihydroxy-3-methylbutanoate <=> 3-Methyl-2-oxobutanoic acid + H2O (R04441, EC 4.2.1.9). Catalysed by dihydroxy-acid dehydratase: AQ610_14290.
5) 3-Methyl-2-oxobutanoic acid <=> L-Valine. L-Valine + 2-Oxoglutarate <=> 3-Methyl-2-oxobutanoic acid + L-Glutamate (R01214, EC 2.6.1.42). Catalysed by branched-chain amino acid aminotransferase: AQ610_15145, AQ610_29495.
6) New starting compound: 2-Oxobutanoate <=> (S)-2-Aceto-2-hydroxybutanoate. Pyruvate + 2-Oxobutanoate <=> (S)-2-Aceto-2-hydroxybutanoate + CO2 (R08648, EC 2.2.1.6). Catalysed by acetolactate synthase I/II/III large subunit: AQ610_00755, AQ610_13185, AQ610_26150, AQ610_29855; acetolactate synthase I/III small subunit: AQ610_13180.
7) (S)-2-Aceto-2-hydroxybutanoate <=> (R)-3-Hydroxy-3-methyl-2-oxopentanoate (R05069, EC 1.1.1.86). Catalysed by ketol-acid reductoisomerase: AQ610_13175.
8) (R)-3-Hydroxy-3-methyl-2-oxopentanoate => (R)-2,3-Dihydroxy-3-methylpentanoate. (R)-2,3-Dihydroxy-3-methylpentanoate + NADP+ <=> (R)-3-Hydroxy-3-methyl-2-oxopentanoate + NADPH + H+ (R05068, EC 1.1.1.86). Catalysed by ketol-acid reductoisomerase: AQ610_13175.
9) (R)-2,3-Dihydroxy-3-methylpentanoate <=> (S)-3-Methyl-2-oxopentanoic acid. (R)-2,3-Dihydroxy-3-methylpentanoate <=> (S)-3-Methyl-2-oxopentanoic acid + H2O (R05070, EC 4.2.1.9). Catalysed by dihydroxy-acid dehydratase: AQ610_14290.
10) (S)-3-Methyl-2-oxopentanoic acid <=> L-Isoleucine. L-Isoleucine + 2-Oxoglutarate <=> (S)-3-Methyl-2-oxopentanoic acid + L-Glutamate (R02199, EC 2.6.1.42). Catalysed by branched-chain amino acid aminotransferase: AQ610_15145, AQ610_29495.

[Reaction sequence 8]
1) L-Glutamate <=> L-Glutamyl-tRNA(Glu). tRNA(Glu) + L-Glutamate + ATP <=> L-Glutamyl-tRNA(Glu) + Diphosphate + AMP (R05578, EC 6.1.1.17). Catalysed by glutamyl-tRNA synthetase: AQ610_07205.
2) L-Glutamyl-tRNA(Glu) <=> (S)-4-Amino-5-oxopentanoate. L-Glutamyl-tRNA(Glu) + NADPH + H+ <=> (S)-4-Amino-5-oxopentanoate + tRNA(Glu) + NADP+ (R04109, EC 1.2.1.70). Catalysed by glutamyl-tRNA reductase: AQ610_02280.
3) (S)-4-Amino-5-oxopentanoate <=> 5-Aminolevulinate. 5-Aminolevulinate <=> (S)-4-Amino-5-oxopentanoate (R02272, EC 5.4.3.8). Catalysed by glutamate-1-semialdehyde 2,1-aminomutase: AQ610_04885, AQ610_20350.
4) 5-Aminolevulinate <=> Porphobilinogen. 2 5-Aminolevulinate <=> Porphobilinogen + 2 H2O (R00036, EC 4.2.1.24). Catalysed by porphobilinogen synthase: AQ610_01700.
5) Porphobilinogen <=> Hydroxymethylbilane. 4 Porphobilinogen + H2O <=> Hydroxymethylbilane + 4 Ammonia (R00084, EC 2.5.1.61). Catalysed by hydroxymethylbilane synthase: AQ610_14085.
6) Hydroxymethylbilane <=> Uroporphyrinogen III. Hydroxymethylbilane <=> Uroporphyrinogen III + H2O (R03165, EC 4.2.1.75). Catalysed by uroporphyrinogen III methyltransferase / synthase: AQ610_14080.
7) Uroporphyrinogen III <=> Coproporphyrinogen III. Uroporphyrinogen III <=> Coproporphyrinogen III + 4 CO2 (R03197, EC 4.1.1.37). Catalysed by uroporphyrinogen decarboxylase: AQ610_00615.
8) Coproporphyrinogen III <=> Protoporphyrinogen IX. Coproporphyrinogen III + Oxygen <=> Protoporphyrinogen IX + 2 CO2 + 2 H2O (R03220, EC 1.3.3.3). Catalysed by coproporphyrinogen III oxidase: AQ610_13355. Alternatively: Coproporphyrinogen III + 2 S-Adenosyl-L-methionine <=> Protoporphyrinogen IX + 2 CO2 + 2 L-Methionine + 2 5'-Deoxyadenosine (R06895, EC 1.3.98.3). Catalysed by oxygen-independent coproporphyrinogen III oxidase: AQ610_04670, AQ610_06445.
9) Protoporphyrinogen IX <=> Protoporphyrin. Protoporphyrinogen IX + 3 Acceptor <=> Protoporphyrin + 3 Reduced acceptor (R12605, EC 1.3.99.-). Catalysed by protoporphyrinogen IX oxidase: AQ610_03240.
10) Protoporphyrin <=> Heme. Protoporphyrin + Fe2+ <=> Heme + 2 H+ (R00310, EC 4.98.1.1). Catalysed by protoporphyrin/coproporphyrin ferrochelatase: AQ610_03745.

[Reaction sequence 9]
1) alpha-D-Glucose <=> alpha-D-Glucose 6-phosphate. ATP + alpha-D-Glucose <=> ADP + alpha-D-Glucose 6-phosphate (R01786, EC 2.7.1.2). Catalysed by glucokinase: AQ610_04920.
2) alpha-D-Glucose 6-phosphate <=> D-Fructose 6-phosphate. Reaction R13199 (AQ610_07935), as in step 9 of reaction sequence 6.
3) D-Fructose 6-phosphate <=> D-Fructose 1,6-bisphosphate. ATP + D-Fructose 6-phosphate <=> ADP + D-Fructose 1,6-bisphosphate (R00756, EC 2.7.1.11). Catalysed by 6-phosphofructokinase 2: AQ610_30225.
4) D-Fructose 1,6-bisphosphate <=> Glycerone phosphate + D-Glyceraldehyde 3-phosphate (R01068, EC 4.1.2.13). Catalysed by fructose-bisphosphate aldolase, class II: AQ610_15120, AQ610_18825.
5) Glycerone phosphate <=> D-Glyceraldehyde 3-phosphate. D-Glyceraldehyde 3-phosphate <=> Glycerone phosphate (R01015, EC 5.3.1.1). Catalysed by triosephosphate isomerase (TIM): AQ610_13120.
6) D-Glyceraldehyde 3-phosphate <=> 3-Phospho-D-glyceroyl phosphate. D-Glyceraldehyde 3-phosphate + Orthophosphate + NAD+ <=> 3-Phospho-D-glyceroyl phosphate + NADH + H+ (R01061, EC 1.2.1.12). Catalysed by glyceraldehyde 3-phosphate dehydrogenase (phosphorylating): gapA (AQ610_03150).
7) 3-Phospho-D-glyceroyl phosphate <=> 3-Phospho-D-glycerate. ATP + 3-Phospho-D-glycerate <=> ADP + 3-Phospho-D-glyceroyl phosphate (R01512, EC 2.7.2.3). Catalysed by phosphoglycerate kinase: AQ610_15130.
8) 3-Phospho-D-glycerate <=> 2-Phospho-D-glycerate. 2-Phospho-D-glycerate <=> 3-Phospho-D-glycerate (R01518, EC 5.4.2.11). Catalysed by 2,3-bisphosphoglycerate-dependent phosphoglycerate mutase: gpmA (AQ610_16470); 2,3-bisphosphoglycerate-dependent phosphoglycerate mutase: AQ610_03385.
9) 2-Phospho-D-glycerate <=> Phosphoenolpyruvate. 2-Phospho-D-glycerate <=> Phosphoenolpyruvate + H2O (R00658, EC 4.2.1.11). Catalysed by enolase 1/2/3: eno (AQ610_06940).
10) Phosphoenolpyruvate <=> Pyruvate. ATP + Pyruvate <=> ADP + Phosphoenolpyruvate (R00200, EC 2.7.1.40). Catalysed by pyruvate kinase: AQ610_15125, AQ610_19985.

[Reaction sequence 10]
1) L-Aspartate <=> 4-Phospho-L-aspartate. ATP + L-Aspartate <=> ADP + 4-Phospho-L-aspartate (R00480, EC 2.7.2.4). Catalysed by aspartate kinase: AQ610_07095.
2) 4-Phospho-L-aspartate <=> L-Aspartate 4-semialdehyde. L-Aspartate 4-semialdehyde + Orthophosphate + NADP+ <=> 4-Phospho-L-aspartate + NADPH + H+ (R02291, EC 1.2.1.11). Catalysed by aspartate-semialdehyde dehydrogenase: AQ610_22125.
3) L-Aspartate 4-semialdehyde <=> (2S,4S)-4-Hydroxy-2,3,4,5-tetrahydrodipicolinate. L-Aspartate 4-semialdehyde + Pyruvate <=> (2S,4S)-4-Hydroxy-2,3,4,5-tetrahydrodipicolinate + H2O (R10147, EC 4.3.3.7). Catalysed by 4-hydroxy-tetrahydrodipicolinate synthase: AQ610_07000, AQ610_14400, AQ610_16945, AQ610_19150.
4) (2S,4S)-4-Hydroxy-2,3,4,5-tetrahydrodipicolinate <=> 2,3,4,5-Tetrahydrodipicolinate. 2,3,4,5-Tetrahydrodipicolinate + NAD+ + H2O <=> (2S,4S)-4-Hydroxy-2,3,4,5-tetrahydrodipicolinate + NADH + H+ (R04198, EC 1.17.1.8). Catalysed by 4-hydroxy-tetrahydrodipicolinate reductase: AQ610_03205. Alternatively: 2,3,4,5-Tetrahydrodipicolinate + NADP+ + H2O <=> (2S,4S)-4-Hydroxy-2,3,4,5-tetrahydrodipicolinate + NADPH + H+ (R04199, EC 1.17.1.8). Catalysed by 4-hydroxy-tetrahydrodipicolinate reductase: AQ610_03205.
5) 2,3,4,5-Tetrahydrodipicolinate <=> N-Succinyl-2-L-amino-6-oxoheptanedioate. Succinyl-CoA + 2,3,4,5-Tetrahydrodipicolinate + H2O <=> CoA + N-Succinyl-2-L-amino-6-oxoheptanedioate (R04365, EC 2.3.1.117). Catalysed by 2,3,4,5-tetrahydropyridine-2,6-dicarboxylate N-succinyltransferase: AQ610_07365.
6) N-Succinyl-2-L-amino-6-oxoheptanedioate <=> N-Succinyl-LL-2,6-diaminoheptanedioate. N-Succinyl-LL-2,6-diaminoheptanedioate + 2-Oxoglutarate <=> N-Succinyl-2-L-amino-6-oxoheptanedioate + L-Glutamate (R04475, EC 2.6.1.17). Catalysed by acetylornithine/N-succinyldiaminopimelate aminotransferase: argD (AQ610_14450); N-succinyldiaminopimelate aminotransferase: AQ610_07370.
7) N-Succinyl-LL-2,6-diaminoheptanedioate <=> LL-2,6-Diaminoheptanedioate. N-Succinyl-LL-2,6-diaminoheptanedioate + H2O <=> Succinate + LL-2,6-Diaminoheptanedioate (R02734, EC 3.5.1.18). Catalysed by succinyl-diaminopimelate desuccinylase: AQ610_07355, AQ610_19110.
8) LL-2,6-Diaminoheptanedioate <=> meso-2,6-Diaminoheptanedioate (R02735, EC 5.1.1.7). Catalysed by diaminopimelate epimerase: AQ610_17790, AQ610_25580.
9) meso-2,6-Diaminoheptanedioate <=> L-Lysine. meso-2,6-Diaminoheptanedioate <=> L-Lysine + CO2 (R00451, EC 4.1.1.20). Catalysed by diaminopimelate decarboxylase: AQ610_01735.

[Reaction sequence 11]
1) Cob(II)yrinate a,c diamide <=> Adenosyl cobyrinate a,c diamide. 2 ATP + 2 Cob(II)yrinate a,c diamide + [Reduced NADPH---hemoprotein reductase] <=> 2 Triphosphate + 2 Adenosyl cobyrinate a,c diamide + [Oxidized NADPH---hemoprotein reductase] (R12184, EC 2.5.1.17). Catalysed by cob(I)alamin adenosyltransferase: AQ610_03695; cob(I)alamin adenosyltransferase: AQ610_09965.
2) Adenosyl cobyrinate a,c diamide <=> Adenosyl cobyrinate hexaamide. Adenosyl cobyrinate a,c diamide + 4 L-Glutamine + 4 ATP + 4 H2O <=> Adenosyl cobyrinate hexaamide + 4 L-Glutamate + 4 Orthophosphate + 4 ADP (R05225, EC 6.3.5.10). Catalysed by adenosylcobyric acid synthase: AQ610_14205.
3) Adenosyl cobyrinate hexaamide <=> Adenosyl cobinamide. ATP + Adenosyl cobyrinate hexaamide + (R)-1-Aminopropan-2-ol <=> ADP + Orthophosphate + Adenosyl cobinamide (R07302, EC 6.3.1.10). Catalysed by cobalamin biosynthesis protein CobC: AQ610_14220; adenosylcobinamide-phosphate synthase: AQ610_05795, AQ610_14215.
4) Adenosyl cobinamide <=> Adenosyl cobinamide phosphate. Adenosyl cobinamide + ATP <=> Adenosyl cobinamide phosphate + ADP (R05221, EC 2.7.1.156). Catalysed by adenosylcobinamide kinase / adenosylcobinamide-phosphate guanylyltransferase: AQ610_14210. Alternatively: Adenosyl cobinamide + GTP <=> Adenosyl cobinamide phosphate + GDP (R06558, EC 2.7.1.156). Catalysed by adenosylcobinamide kinase / adenosylcobinamide-phosphate guanylyltransferase: AQ610_14210.
* Alternative to steps 3-4: Adenosyl cobyrinate hexaamide <=> Adenosyl cobinamide phosphate. Adenosyl cobyrinate hexaamide + D-1-Aminopropan-2-ol O-phosphate + ATP <=> Adenosyl cobinamide phosphate + ADP + Orthophosphate (R06529, EC 6.3.1.10). Catalysed by cobalamin biosynthesis protein CobC: AQ610_14220; adenosylcobinamide-phosphate synthase: AQ610_05795, AQ610_14215.
5) Adenosyl cobinamide phosphate <=> Adenosine-GDP-cobinamide. Adenosyl cobinamide phosphate + GTP <=> Adenosine-GDP-cobinamide + Diphosphate (R05222, EC 2.7.7.62). Catalysed by adenosylcobinamide kinase / adenosylcobinamide-phosphate guanylyltransferase: AQ610_14210.
6) New starting compound: Dimethylbenzimidazole <=> N1-(5-Phospho-alpha-D-ribosyl)-5,6-dimethylbenzimidazole. Nicotinate D-ribonucleotide + Dimethylbenzimidazole <=> Nicotinate + N1-(5-Phospho-alpha-D-ribosyl)-5,6-dimethylbenzimidazole + H+ (R04148, EC 2.4.2.21). Catalysed by nicotinate-nucleotide--dimethylbenzimidazole phosphoribosyltransferase: AQ610_14240.
7) N1-(5-Phospho-alpha-D-ribosyl)-5,6-dimethylbenzimidazole <=> alpha-Ribazole. N1-(5-Phospho-alpha-D-ribosyl)-5,6-dimethylbenzimidazole + H2O <=> alpha-Ribazole + Orthophosphate (R04594, EC 3.1.3.73). Catalysed by alpha-ribazole phosphatase: AQ610_14230, AQ610_30825.
8) Adenosine-GDP-cobinamide + alpha-Ribazole <=> Cobamide coenzyme. Cobamide coenzyme + GMP <=> Adenosine-GDP-cobinamide + alpha-Ribazole (R05223, EC 2.7.8.26). Catalysed by adenosylcobinamide-GDP ribazoletransferase: AQ610_14235.

[Reaction sequence 12 (genes listed for only part of it)]
1) 5-Phospho-alpha-D-ribose 1-diphosphate <=> 1-(5-Phospho-D-ribosyl)-ATP. 1-(5-Phospho-D-ribosyl)-ATP + Diphosphate <=> ATP + 5-Phospho-alpha-D-ribose 1-diphosphate (R01071, EC 2.4.2.17). Catalysed by ATP phosphoribosyltransferase: hisG (AQ610_01935); ATP phosphoribosyltransferase regulatory subunit: hisZ (AQ610_08525).
2) 1-(5-Phospho-D-ribosyl)-ATP <=> Phosphoribosyl-AMP. 1-(5-Phospho-D-ribosyl)-ATP + H2O <=> Phosphoribosyl-AMP + Diphosphate (R04035, EC 3.6.1.31). Catalysed by phosphoribosyl-ATP pyrophosphohydrolase: AQ610_01980.
3) Phosphoribosyl-AMP <=> 5-(5-Phospho-D-ribosylaminoformimino)-1-(5-phosphoribosyl)-imidazole-4-carboxamide. Phosphoribosyl-AMP + H2O <=> 5-(5-Phospho-D-ribosylaminoformimino)-1-(5-phosphoribosyl)-imidazole-4-carboxamide (R04037, EC 3.5.4.19). Catalysed by phosphoribosyl-AMP cyclohydrolase: AQ610_01975.
4) 5-(5-Phospho-D-ribosylaminoformimino)-1-(5-phosphoribosyl)-imidazole-4-carboxamide <=> N-(5'-Phospho-D-1'-ribulosylformimino)-5-amino-1-(5''-phospho-D-ribosyl)-4-imidazolecarboxamide (R04640, EC 5.3.1.16). Catalysed by phosphoribosylformimino-5-aminoimidazole carboxamide ribotide isomerase: AQ610_01965.
5) N-(5'-Phospho-D-1'-ribulosylformimino)-5-amino-1-(5''-phospho-D-ribosyl)-4-imidazolecarboxamide <=> D-erythro-1-(Imidazol-4-yl)glycerol 3-phosphate. N-(5'-Phospho-D-1'-ribulosylformimino)-5-amino-1-(5''-phospho-D-ribosyl)-4-imidazolecarboxamide + L-Glutamine <=> D-erythro-1-(Imidazol-4-yl)glycerol 3-phosphate + 1-(5'-Phosphoribosyl)-5-amino-4-imidazolecarboxamide + L-Glutamate (R04558, EC 4.3.2.10). Catalysed by imidazole glycerol-phosphate synthase subunit HisF: AQ610_01970; imidazole glycerol-phosphate synthase subunit HisH: hisH (AQ610_01960).
6) D-erythro-1-(Imidazol-4-yl)glycerol 3-phosphate <=> 3-(Imidazol-4-yl)-2-oxopropyl phosphate. D-erythro-1-(Imidazol-4-yl)glycerol 3-phosphate <=> 3-(Imidazol-4-yl)-2-oxopropyl phosphate + H2O (R03457, EC 4.2.1.19). Catalysed by imidazoleglycerol-phosphate dehydratase: AQ610_01950.
7) 3-(Imidazol-4-yl)-2-oxopropyl phosphate <=> L-Histidinol phosphate. L-Histidinol phosphate + 2-Oxoglutarate <=> 3-(Imidazol-4-yl)-2-oxopropyl phosphate + L-Glutamate (R03243, EC 2.6.1.9). Catalysed by histidinol-phosphate aminotransferase: AQ610_01945, AQ610_16175, AQ610_19190.
8) L-Histidinol phosphate <=> L-Histidinol. Reaction R03013. No gene is listed for this step.
9) L-Histidinol <=> L-Histidinal. L-Histidinol + NAD+ <=> L-Histidinal + NADH + H+ (R03012, EC 1.1.1.23). Catalysed by histidinol dehydrogenase: AQ610_01940.
10) L-Histidinal <=> L-Histidine. L-Histidinal + H2O + NAD+ <=> L-Histidine + NADH + H+ (R01163, EC 1.1.1.23). Catalysed by histidinol dehydrogenase: AQ610_01940.

[Reaction sequence 13]
1) L-Leucine <=> 4-Methyl-2-oxopentanoate. L-Leucine + 2-Oxoglutarate <=> 4-Methyl-2-oxopentanoate + L-Glutamate (R01090, EC 2.6.1.42). Catalysed by branched-chain amino acid aminotransferase: AQ610_15145, AQ610_29495.
2) 4-Methyl-2-oxopentanoate + Enzyme N6-(lipoyl)lysine => [Dihydrolipoyllysine-residue (2-methylpropanoyl)transferase] S-(3-methylbutanoyl)dihydrolipoyllysine. 4-Methyl-2-oxopentanoate + Thiamin diphosphate <=> 3-Methyl-1-hydroxybutyl-ThPP + CO2 (R07601, EC 1.2.4.4). Catalysed by 2-oxoisovalerate dehydrogenase E1 component subunit alpha: AQ610_20240, AQ610_31290; 2-oxoisovalerate dehydrogenase E1 component subunit beta: AQ610_20245, AQ610_31285. Then: 3-Methyl-1-hydroxybutyl-ThPP + Enzyme N6-(lipoyl)lysine <=> [Dihydrolipoyllysine-residue (2-methylpropanoyl)transferase] S-(3-methylbutanoyl)dihydrolipoyllysine + Thiamin diphosphate (R07602, EC 1.2.4.4). Catalysed by 2-oxoisovalerate dehydrogenase E1 component subunit alpha: AQ610_20240, AQ610_31290; 2-oxoisovalerate dehydrogenase E1 component subunit beta: AQ610_20245, AQ610_31285.
3) [Dihydrolipoyllysine-residue (2-methylpropanoyl)transferase] S-(3-methylbutanoyl)dihydrolipoyllysine <=> 3-Methylbutanoyl-CoA + Enzyme N6-(dihydrolipoyl)lysine. 3-Methylbutanoyl-CoA + Enzyme N6-(dihydrolipoyl)lysine <=> CoA + [Dihydrolipoyllysine-residue (2-methylpropanoyl)transferase] S-(3-methylbutanoyl)dihydrolipoyllysine (R04097, EC 2.3.1.168). Catalysed by 2-oxoisovalerate dehydrogenase E2 component (dihydrolipoyl transacylase): AQ610_20250, AQ610_31280.
4) Enzyme N6-(dihydrolipoyl)lysine <=> Enzyme N6-(lipoyl)lysine. Reaction R07618 (AQ610_06795, AQ610_10715, AQ610_31275), as in step 6 of reaction sequence 4.
5) From the product of step 3: 3-Methylbutanoyl-CoA <=> 3-Methylcrotonyl-CoA. 3-Methylbutanoyl-CoA + FAD <=> 3-Methylcrotonyl-CoA + FADH2 (R04095, EC 1.3.8.4, 1.3.8.7). Catalysed by acyl-CoA dehydrogenase: AQ610_11355, AQ610_12995, AQ610_15900, AQ610_19275, AQ610_29735, AQ610_30625, AQ610_30695; isovaleryl-CoA dehydrogenase: AQ610_23540.
6) 3-Methylcrotonyl-CoA <=> 3-Methylglutaconyl-CoA. ATP + 3-Methylcrotonyl-CoA + HCO3- <=> ADP + Orthophosphate + 3-Methylglutaconyl-CoA (R04138, EC 6.4.1.4). Catalysed by 3-methylcrotonyl-CoA carboxylase alpha subunit: AQ610_23555; 3-methylcrotonyl-CoA carboxylase beta subunit: AQ610_23545.
7) 3-Methylglutaconyl-CoA <=> (S)-3-Hydroxy-3-methylglutaryl-CoA. (S)-3-Hydroxy-3-methylglutaryl-CoA <=> 3-Methylglutaconyl-CoA + H2O (R02085, EC 4.2.1.18). Catalysed by methylglutaconyl-CoA hydratase: AQ610_23550.
8) (S)-3-Hydroxy-3-methylglutaryl-CoA <=> Acetoacetate. (S)-3-Hydroxy-3-methylglutaryl-CoA <=> Acetyl-CoA + Acetoacetate (R01360, EC 4.1.3.4). Catalysed by hydroxymethylglutaryl-CoA lyase: AQ610_17005.

[Reaction sequence 14]
1) Oxaloacetate <=> Phosphoenolpyruvate. GTP + Oxaloacetate <=> GDP + Phosphoenolpyruvate + CO2 (R00431, EC 4.1.1.32). Catalysed by phosphoenolpyruvate carboxykinase (GTP): AQ610_11945. Alternatively: ITP + Oxaloacetate <=> IDP + Phosphoenolpyruvate + CO2 (R00726, EC 4.1.1.32). Catalysed by phosphoenolpyruvate carboxykinase (GTP): AQ610_11945.
2) Phosphoenolpyruvate <=> 2-Phospho-D-glycerate. Reaction R00658 (eno), as in step 9 of reaction sequence 9.
3) 2-Phospho-D-glycerate <=> 3-Phospho-D-glycerate. Reaction R01518 (gpmA, AQ610_03385), as in step 8 of reaction sequence 9.
4) 3-Phospho-D-glycerate <=> 3-Phospho-D-glyceroyl phosphate. Reaction R01512 (AQ610_15130), as in step 7 of reaction sequence 9.
5) 3-Phospho-D-glyceroyl phosphate <=> D-Glyceraldehyde 3-phosphate. Reaction R01061 (gapA), as in step 6 of reaction sequence 9.
6) D-Glyceraldehyde 3-phosphate <=> Glycerone phosphate. Reaction R01015 (AQ610_13120), as in step 5 of reaction sequence 9.
7) Glycerone phosphate + D-Glyceraldehyde 3-phosphate <=> D-Fructose 1,6-bisphosphate. Reaction R01068 (AQ610_15120, AQ610_18825), as in step 4 of reaction sequence 9.
8) D-Fructose 1,6-bisphosphate <=> D-Fructose 6-phosphate. D-Fructose 1,6-bisphosphate + H2O <=> D-Fructose 6-phosphate + Orthophosphate (R00762, EC 3.1.3.11). Catalysed by fructose-1,6-bisphosphatase I: AQ610_05185.

[Reaction sequence 15]
1) Chorismate <=> 4-Hydroxybenzoate. 4-Hydroxybenzoate + Pyruvate <=> Chorismate (R01302, EC 4.1.3.40). Catalysed by chorismate lyase: AQ610_13660.
2) 4-Hydroxybenzoate + all-trans-Polyprenyl diphosphate <=> 4-Hydroxy-3-polyprenylbenzoate. all-trans-Polyprenyl diphosphate + 4-Hydroxybenzoate <=> 4-Hydroxy-3-polyprenylbenzoate + Diphosphate (R05000, EC 2.5.1.39). Catalysed by 4-hydroxybenzoate polyprenyltransferase: AQ610_03595.
3) 4-Hydroxy-3-polyprenylbenzoate <=> 2-Polyprenylphenol. 2-Polyprenylphenol + CO2 <=> 4-Hydroxy-3-polyprenylbenzoate (R04985, EC 4.1.1.98). Catalysed by 4-hydroxy-3-polyprenylbenzoate decarboxylase: AQ610_04845; flavin prenyltransferase: AQ610_02260.
4) 2-Polyprenylphenol <=> 2-Polyprenyl-6-hydroxyphenol. 2-Polyprenylphenol + NADPH + H+ + Oxygen <=> 2-Polyprenyl-6-hydroxyphenol + NADP+ + H2O (R08768, EC 1.14.13.240). Catalysed by 2-polyprenylphenol 6-hydroxylase: AQ610_02435.
5) 2-Polyprenyl-6-hydroxyphenol <=> 2-Polyprenyl-6-methoxyphenol. 2-Polyprenyl-6-hydroxyphenol + S-Adenosyl-L-methionine <=> 2-Polyprenyl-6-methoxyphenol + S-Adenosyl-L-homocysteine (R08769, EC 2.1.1.222). Catalysed by 2-polyprenyl-6-hydroxyphenyl methylase / 3-demethylubiquinone-9 3-methyltransferase: AQ610_05540.
6) 2-Polyprenyl-6-methoxyphenol <=> 2-Methoxy-6-all-trans-polyprenyl-1,4-benzoquinol. 2-Polyprenyl-6-methoxyphenol + Oxygen <=> 2-Methoxy-6-all-trans-polyprenyl-1,4-benzoquinol + H2O (R12658, EC 1.14.13.-). Catalysed by 2-octaprenyl-6-methoxyphenol hydroxylase: AQ610_03430.
7) 2-Methoxy-6-all-trans-polyprenyl-1,4-benzoquinol <=> 5-Methoxy-2-methyl-3-(all-trans-polyprenyl)benzene-1,4-diol. S-Adenosyl-L-methionine + 2-Methoxy-6-all-trans-polyprenyl-1,4-benzoquinol <=> S-Adenosyl-L-homocysteine + 5-Methoxy-2-methyl-3-(all-trans-polyprenyl)benzene-1,4-diol (R09737, EC 2.1.1.201). Catalysed by demethylmenaquinone methyltransferase / 2-methoxy-6-polyprenyl-1,4-benzoquinol methylase: AQ610_15785.
8) 5-Methoxy-2-methyl-3-(all-trans-polyprenyl)benzene-1,4-diol <=> 3-Demethylubiquinol. 5-Methoxy-2-methyl-3-(all-trans-polyprenyl)benzene-1,4-diol + Reduced acceptor + Oxygen <=> 3-Demethylubiquinol + Acceptor + H2O (R12067, EC 1.14.99.60). Catalysed by 3-demethoxyubiquinol 3-hydroxylase: AQ610_02590.
9) 3-Demethylubiquinol <=> Ubiquinol. S-Adenosyl-L-methionine + 3-Demethylubiquinol <=> S-Adenosyl-L-homocysteine + Ubiquinol (R12657, EC 2.1.1.64). Catalysed by 2-polyprenyl-6-hydroxyphenyl methylase / 3-demethylubiquinone-9 3-methyltransferase: AQ610_05540.

[Reaction sequence 16]
1) Oxaloacetate + Propanoyl-CoA <=> 2-Methylcitrate. 2-Methylcitrate + CoA <=> Propanoyl-CoA + Oxaloacetate + H2O (R00931, EC 2.3.3.5). Catalysed by 2-methylcitrate synthase: AQ610_20680.
2) 2-Methylcitrate <=> 2-Methyl-trans-aconitate. 2-Methylcitrate <=> 2-Methyl-trans-aconitate + H2O (R11263, EC 4.2.1.117). Catalysed by 2-methylcitrate dehydratase (2-methyl-trans-aconitate forming): AQ610_20685.
3) 2-Methyl-trans-aconitate <=> (Z)-But-2-ene-1,2,3-tricarboxylate (R11264, EC 5.3.3.-). Catalysed by 2-methylaconitate isomerase: AQ610_20690.
* Alternative to steps 2-3: 2-Methylcitrate <=> (Z)-But-2-ene-1,2,3-tricarboxylate. 2-Methylcitrate <=> (Z)-But-2-ene-1,2,3-tricarboxylate + H2O (R04424, EC 4.2.1.79). Catalysed by 2-methylcitrate dehydratase: AQ610_20405, prpD (AQ610_22020).
4) (Z)-But-2-ene-1,2,3-tricarboxylate <=> (2S,3R)-3-Hydroxybutane-1,2,3-tricarboxylate. (2S,3R)-3-Hydroxybutane-1,2,3-tricarboxylate <=> (Z)-But-2-ene-1,2,3-tricarboxylate + H2O (R04425, EC 4.2.1.99). Catalysed by aconitate hydratase A / 2-methylisocitrate dehydratase: AQ610_12585, acnA.
5) (2S,3R)-3-Hydroxybutane-1,2,3-tricarboxylate <=> Succinate. (2S,3R)-3-Hydroxybutane-1,2,3-tricarboxylate <=> Pyruvate + Succinate (R00409, EC 4.1.3.30). Catalysed by isocitrate/methylisocitrate lyase: AQ610_07275; methylisocitrate lyase: prpB (AQ610_20675).
6) Succinate <=> Fumarate. Reaction R02164 (AQ610_22055, sdhB, AQ610_22045, AQ610_22050), as in step 8 of reaction sequence 4.
7) Fumarate <=> (S)-Malate. Reaction R01082 (AQ610_21490, AQ610_05885), as in step 9 of reaction sequence 4.
8) (S)-Malate <=> Oxaloacetate. Reaction R00342 (AQ610_22035), as in step 10 of reaction sequence 4.

[Reaction sequence 17]
1) ADP <=> dADP. dADP + Thioredoxin disulfide + H2O <=> Thioredoxin + ADP (R02017, EC 1.17.4.1). Catalysed by ribonucleoside-diphosphate reductase alpha chain: AQ610_02950, AQ610_21710, AQ610_31335; ribonucleoside-diphosphate reductase beta chain: AQ610_02955.
2) dADP <=> dATP. ATP + dADP <=> ADP + dATP (R01137, EC 2.7.4.6). Catalysed by nucleoside-diphosphate kinase: AQ610_08455.
3) New starting compound: GDP <=> dGDP. dGDP + Thioredoxin disulfide + H2O <=> GDP + Thioredoxin (R02019, EC 1.17.4.1). Catalysed by ribonucleoside-diphosphate reductase alpha chain: AQ610_02950, AQ610_21710, AQ610_31335; ribonucleoside-diphosphate reductase beta chain: AQ610_02955.
4) dGDP <=> dGTP. ATP + dGDP <=> ADP + dGTP (R01857, EC 2.7.4.6). Catalysed by nucleoside-diphosphate kinase: AQ610_08455.
5) New starting compound: CDP <=> dCDP. dCDP + Thioredoxin disulfide + H2O <=> Thioredoxin + CDP (R02024, EC 1.17.4.1). Catalysed by ribonucleoside-diphosphate reductase alpha chain: AQ610_02950, AQ610_21710, AQ610_31335; ribonucleoside-diphosphate reductase beta chain: AQ610_02955.
6) dCDP <=> dCTP. ATP + dCDP <=> ADP + dCTP (R02326, EC 2.7.4.6). Catalysed by nucleoside-diphosphate kinase: AQ610_08455.
7) New starting compound: UDP <=> dUDP. dUDP + Thioredoxin disulfide + H2O <=> Thioredoxin + UDP (R02018, EC 1.17.4.1). Catalysed by ribonucleoside-diphosphate reductase alpha chain: AQ610_02950, AQ610_21710, AQ610_31335; ribonucleoside-diphosphate reductase beta chain: AQ610_02955.
8) dUDP <=> dUTP. ATP + dUDP <=> ADP + dUTP (R02331, EC 2.7.4.6). Catalysed by nucleoside-diphosphate kinase: AQ610_08455.

[Reaction sequence 18]
1) Benzoate <=> (1R,6S)-1,6-Dihydroxycyclohexa-2,4-diene-1-carboxylate. Benzoate + NADH + H+ + Oxygen <=> (1R,6S)-1,6-Dihydroxycyclohexa-2,4-diene-1-carboxylate + NAD+ (R05621, EC 1.14.12.10). Catalysed by benzoate/toluate 1,2-dioxygenase subunit alpha: AQ610_29980; benzoate/toluate 1,2-dioxygenase subunit beta: AQ610_29985; benzoate/toluate 1,2-dioxygenase reductase component: AQ610_29990.
2) (1R,6S)-1,6-Dihydroxycyclohexa-2,4-diene-1-carboxylate <=> Catechol. (1R,6S)-1,6-Dihydroxycyclohexa-2,4-diene-1-carboxylate + NAD+ <=> Catechol + NADH + CO2 + H+ (R00813, EC 1.3.1.25). Catalysed by dihydroxycyclohexadiene carboxylate dehydrogenase: benD (AQ610_29995).
3) New starting compound: Toluate <=> cis-1,2-Dihydroxy-4-methylcyclohexa-3,5-diene-1-carboxylate. Toluate + Oxygen + NADH + H+ <=> cis-1,2-Dihydroxy-4-methylcyclohexa-3,5-diene-1-carboxylate + NAD+ (R05290, EC 1.14.12.-). Catalysed by benzoate/toluate 1,2-dioxygenase subunit alpha: AQ610_29980; benzoate/toluate 1,2-dioxygenase subunit beta: AQ610_29985; benzoate/toluate 1,2-dioxygenase reductase component: AQ610_29990.
4) cis-1,2-Dihydroxy-4-methylcyclohexa-3,5-diene-1-carboxylate <=> 4-Methylcatechol. cis-1,2-Dihydroxy-4-methylcyclohexa-3,5-diene-1-carboxylate + NAD+ <=> 4-Methylcatechol + CO2 + NADH + H+ (R05292, EC 1.3.1.67). Catalysed by dihydroxycyclohexadiene carboxylate dehydrogenase: benD.
5) New starting compound: o-Toluate <=> 1,2-Dihydroxy-6-methylcyclohexa-3,5-dienecarboxylate. o-Toluate + Oxygen + NADH + H+ <=> 1,2-Dihydroxy-6-methylcyclohexa-3,5-dienecarboxylate + NAD+ (R05428, EC 1.14.12.-). Catalysed by benzoate/toluate 1,2-dioxygenase subunit alpha: AQ610_29980; benzoate/toluate 1,2-dioxygenase subunit beta: AQ610_29985; benzoate/toluate 1,2-dioxygenase reductase component: AQ610_29990.
6) 1,2-Dihydroxy-6-methylcyclohexa-3,5-dienecarboxylate <=> 2,3-Dihydroxytoluene. 1,2-Dihydroxy-6-methylcyclohexa-3,5-dienecarboxylate + NAD+ <=> 2,3-Dihydroxytoluene + NADH + CO2 + H+ (R05314, EC 1.3.1.68). Catalysed by dihydroxycyclohexadiene carboxylate dehydrogenase: benD.

Name of this pathway: Metabolic pathways - Burkholderia humptydooensis MSMB43
KEGG pathway bud01100
